One subsystem of Lactobacillus paracasei subsp. paracasei CNCM I-2877 (Tjmoutinho/Lactobacillus), a genome-scale metabolic model of Lacticaseibacillus paracasei subsp. paracasei: 6 reactions and 3 genes.
The model file names no subsystems; reactions are grouped by the subsystem or pathway that their identifiers have in BiGG, VMH, KEGG or MetaCyc, so a group may be only a fragment of its pathway.

reaction | equation | compartment | EC | gene rule | PMID
chenodeoxycholoyltaurine amidohydrolase | H2O + Taurochenodeoxycholate <-> Taurine + Chenodiol | cytosol | 3.5.1.24, 3.5.1.74 | 1256195_._3_._peg_._1559 or 1256195_._3_._peg_._2672 | -
Taurocholate amidohydrolase | H2O + Taurocholate <-> Taurine + Cholate | cytosol | 3.5.1.24 | 1256195_._3_._peg_._1559 or 1256195_._3_._peg_._2672 | -
Glycocholate amidohydrolase | H2O + Glycocholate <-> Glycine + Cholate | cytosol | 3.5.1.24 | 1256195_._3_._peg_._1559 or 1256195_._3_._peg_._2672 | -
Glycochenodeoxycholate amidohydrolase | H2O + Glycochenodeoxycholate <-> Glycine + Chenodiol | cytosol | 3.5.1.24 | 1256195_._3_._peg_._1559 or 1256195_._3_._peg_._2672 | -
3alpha,7alpha,12alpha-trihydroxy-5beta-cholanoyl-CoA:propanoyl-CoA C-acyltransferase | Propionyl-CoA + Choloyl-CoA <-> CoA + 3alpha,7alpha,12alpha-Trihydroxy-5beta-24-oxocholestanoyl-CoA | cytosol | 2.3.1.176 | 1256195_._3_._peg_._2618 | -
Propanoyl-CoA:acetyl-CoA C-acyltransferase | Propionyl-CoA + Chenodeoxycholoyl-CoA <-> CoA + 3alpha,7alpha-Dihydroxy-5beta-24-oxocholestanoyl-CoA | cytosol | 2.3.1.176 | 1256195_._3_._peg_._2618 | -

Subsystem: Primary bile acid biosynthesis